One subsystem of output (mishakula-group/BioEMMA_article), a genome-scale metabolic model of an organism or community that the file does not name: 15 reactions and 19 genes.

1. acetyl-CoA:phosphate acetyltransferase, EC 2.3.1.8
   Phosphate + Acetyl-CoA ⇌ CoA + Acetylphosphate  (cytosol)
   Genes: BJKHBEAE_01007 or BJKHBEAE_01249
   KEGG R00230; MetaNetX MNXR103319

2. ATP:acetate phosphotransferase, EC 2.7.2.1
   ATP + Acetate ⇌ ADP + Acetylphosphate  (cytosol)
   Genes: BJKHBEAE_00140 or BJKHBEAE_01008 or BJKHBEAE_01246 or BJKHBEAE_01247 or BJKHBEAE_01921
   KEGG R00315; MetaNetX MNXR95269

3. 5,10-methylenetetrahydrofolate:NADP+ oxidoreductase, EC 1.5.1.5
   NADP + 5-10-Methylenetetrahydrofolate ⇌ NADPH + 5-10-Methenyltetrahydrofolate  (cytosol)
   Genes: BJKHBEAE_03819
   KEGG R01220; MetaNetX MNXR101749

4. 5,10-Methenyltetrahydrofolate 5-hydrolase(decyclizing), EC 3.5.4.9
   H2O + 5-10-Methenyltetrahydrofolate ⇌ H+ + 10-Formyltetrahydrofolate  (cytosol)
   Genes: BJKHBEAE_03819
   KEGG R01655; MetaNetX MNXR101748

5. 10-Formyltetrahydrofolate amidohydrolase, EC 3.5.1.10
   H2O + 10-Formyltetrahydrofolate → H+ + Formate + Tetrahydrofolate  (cytosol)
   Genes: BJKHBEAE_01506
   KEGG R00944; MetaNetX MNXR99669

6. Formate:NAD+ oxidoreductase, EC 1.17.1.9
   NAD + Formate → CO2 + NADH  (cytosol)
   Genes: BJKHBEAE_03545 or BJKHBEAE_03864
   KEGG R00519; MetaNetX MNXR99475

7. 5,10-Methylenetetrahydrofolate:glycine hydroxymethyltransferase, EC 2.1.2.1
   H2O + Glycine + 5-10-Methylenetetrahydrofolate ⇌ L-Serine + Tetrahydrofolate  (cytosol)
   Genes: BJKHBEAE_01153
   KEGG R00945; MetaNetX MNXR100142

8. L-serine ammonia-lyase, EC 4.3.1.19
   L-Serine → Pyruvate + NH3  (cytosol)
   Genes: BJKHBEAE_01923
   KEGG R00220, R00223; MetaNetX MNXR104339

9. pyruvate ferredoxin oxidoreductase, EC 1.2.7.1
   H+ + CO2 + Acetyl-CoA + 2 Reducedferredoxin ⇌ Pyruvate + CoA + 2 Oxidizedferredoxin  (cytosol)

10. 5,10-methylenetetrahydromethanopterin:glycine hydroxymethyltransferase, EC 2.1.2.1
   L-Serine + H4MPT → H2O + Glycine + 5,10-Methylenetetrahydromethanopterin  (cytosol)
   Genes: BJKHBEAE_01153 Closed in the default model.

11. ATP:propanoate phosphotransferase, EC 2.7.2.15, 2.7.2.1
   ATP + Propionate ⇌ ADP + Propionyl phosphate  (cytosol)
   Genes: BJKHBEAE_00140 or BJKHBEAE_01008 or BJKHBEAE_01246 or BJKHBEAE_01247 or BJKHBEAE_01921
   KEGG R01353; MetaNetX MNXR106946

12. Guanine aminohydrolase, EC 3.5.4.3
   H2O + H+ + Guanine → NH3 + XAN  (cytosol)
   Genes: BJKHBEAE_02345
   KEGG R01676; MetaNetX MNXR100464

13. hypoxanthine:NAD+ oxidoreductase, EC 1.17.1.4
   H2O + NAD + HYXN ⇌ H+ + NADH + XAN  (cytosol)
   Genes: BJKHBEAE_02328 or BJKHBEAE_02343 or BJKHBEAE_04189
   KEGG R01768; MetaNetX MNXR100747

14. xanthine:NAD+ oxidoreductase, EC 1.17.1.4
   H2O + NAD + XAN ⇌ H+ + NADH + Urate  (cytosol)
   Genes: (BJKHBEAE_02328 or BJKHBEAE_02343 or BJKHBEAE_04189) and BJKHBEAE_02329 and BJKHBEAE_02330
   KEGG R02103; MetaNetX MNXR105225

15. 2-iminopropanoate deaminase, EC 3.5.99.10
   H2O + 2-iminiopropanoate → Pyruvate + NH3  (cytosol)

Genes: BJKHBEAE_01923, BJKHBEAE_01007, BJKHBEAE_01249, BJKHBEAE_00140, BJKHBEAE_01008, BJKHBEAE_01246, BJKHBEAE_01247, BJKHBEAE_01921, BJKHBEAE_03545, BJKHBEAE_03864, BJKHBEAE_01506, BJKHBEAE_01153, BJKHBEAE_03819, BJKHBEAE_02345, BJKHBEAE_02328, BJKHBEAE_02343, BJKHBEAE_04189, BJKHBEAE_02329, BJKHBEAE_02330

Subsystem: purine nucleobases degradation II (anaerobic)